UMP biosynthesis II in an organism or community that the file does not name
Subsystem of output_orthofinder_from_IAI1 (PaulineGHG/aucomana), a genome-scale metabolic model of an organism or community that the file does not name. It holds 7 reactions and 16 genes.

1. dihydro-orotase (DIHYDROOROT-RXN)
   (S)-dihydroorotate + H2O <=> H+ + N-carbamoyl-L-aspartate  (cytosol)
   Genes: SF1068

2. aspartate carbamoyltransferase (ASPCARBTRANS-RXN)
   L-aspartate + carbamoyl phosphate <=> H+ + phosphate + N-carbamoyl-L-aspartate  (cytosol)
   Genes: (SF4245) or (SF4246)

3. GMP synthetase (glutamine aminotransferase) (GLUTAMIN-RXN)
   L-glutamine + H2O => L-glutamate + ammonium  (cytosol)
   Genes: (SF1569) or (SF0030) or (SF0619) or (SF2795) or (SF2087) or (SF0029) or (SF2085) or (SF3253) or (SF3252) or (SF2553)

4. orotate phosphoribosyltransferase (OROPRIBTRANS-RXN)
   orotidine 5'-phosphate + diphosphate <=> 5-phospho-α-D-ribose 1-diphosphate + orotate  (cytosol)
   Genes: SF3681

5. orotidine-5'-phosphate decarboxylase (OROTPDECARB-RXN)
   H+ + orotidine 5'-phosphate => CO2 + UMP  (cytosol)
   Genes: SF1285

6. carbamoyl phosphate synthetase small subunit, glutamine amidotransferase (RXN-13202)
   2 ATP + hydrogencarbonate + ammonium => 2 ADP + phosphate + carbamoyl phosphate + 2 H+  (cytosol)
   Genes: (SF0029) or (SF0030)

7. dihydro-orotate oxidase, FMN-linked (RXN-9929)
   fumarate + (S)-dihydroorotate => orotate + succinate  (cytosol)
   Genes: SF0946

Genes: SF4245, SF4246, SF1068, SF1569, SF0030, SF0619, SF2795, SF2087, SF0029, SF2085, SF3253, SF3252, SF2553, SF3681, SF1285, SF0946